One subsystem of iECOK1_1307 (pascalaldo/bigg_models_data), a genome-scale metabolic model of an organism or community that the file does not name: 4 reactions and 4 genes.

1. glyoxalate carboligase, EC 4.1.1.47
   2 Glyoxylate + H+ → CO2 + 2-Hydroxy-3-oxopropanoate  (cytosol)
   Genes: ECOK1_0490

2. glycerate kinase, EC 2.7.1.31
   ATP + (R)-Glycerate → ADP + H+ + 3-Phospho-D-glycerate  (cytosol)
   Genes: ECOK1_0496

3. Glycolate dehydrogenase (NAD), EC 1.1.1.26, 1.1.1.29, 1.1.1.79
   Glyoxylate + H+ + Nicotinamide adenine dinucleotide - reduced → Glycolate + Nicotinamide adenine dinucleotide  (cytosol)
   Genes: ECOK1_3999 or ECOK1_1138

4. Glycolate dehydrogenase (NADP), EC 1.1.1.79
   Glyoxylate + Nicotinamide adenine dinucleotide phosphate - reduced + H+ → Glycolate + Nicotinamide adenine dinucleotide phosphate  (cytosol)
   Genes: ECOK1_1138 or ECOK1_3999

Genes: ECOK1_0490, ECOK1_0496, ECOK1_3999, ECOK1_1138

Subsystem: Glyoxylate Metabolism